Vitamin B6 metabolism - Methanoculleus bourgensis MS2
KEGG pathway mbg00750
Organism: Methanoculleus bourgensis MS2 (Prokaryotes > Archaea > Methanobacteriota > Methanoculleus)
Derived from the reference map by orthology, which does not show that the pathway is active here.
Class: Metabolism > Metabolism of cofactors and vitamins

Reactions:
  D-Ribose 5-phosphate + D-Glyceraldehyde 3-phosphate + L-Glutamine => Pyridoxal phosphate. D-Ribose 5-phosphate + D-Glyceraldehyde 3-phosphate + L-Glutamine <=> Pyridoxal phosphate + L-Glutamate + 3 H2O + Orthophosphate (R10089, EC 4.3.3.6). Catalysed by pyridoxal 5'-phosphate synthase pdxS subunit: pdxS (BN140_0009).
  O-Phospho-4-hydroxy-L-threonine => 4-Hydroxy-L-threonine. O-Phospho-4-hydroxy-L-threonine + H2O <=> 4-Hydroxy-L-threonine + Orthophosphate (R05086, EC 4.2.3.1). Catalysed by threonine synthase: thrC3 (BN140_0687).
